One subsystem of AGORA2 Veillonella parvula ATCC 17745, a genome-scale metabolic model of Veillonella parvula ATCC 17745, version 2.01: 9 reactions and 8 genes.

1. glutamate-1-semialdehyde aminotransferase, EC 5.4.3.8
   L-Glutamate 1-semialdehyde <-> 5-Amino-4-oxopentanoate  (cytosol)
   Genes: HMPREF1035_RS06300

2. Porphobilinogen Synthase, EC 4.2.1.24
   2 5-Amino-4-oxopentanoate -> 2 H2O + H+ + Porphobilinogen  (cytosol)
   Genes: HMPREF1035_RS06295

3. Hydroxymethylbilane Synthase, EC 2.5.1.61, 4.3.1.8
   H2O + 4 Porphobilinogen -> Hydroxymethylbilane + 4 Ammonium  (cytosol)
   Genes: HMPREF1035_RS06285

4. Uroporphyrinogen-Iii Synthase, EC 4.2.1.75
   Hydroxymethylbilane -> H2O + Uroporphyrinogen III  (cytosol)
   Genes: HMPREF1035_RS06290

5. Uroporphyrinogen Decarboxylase (Uroporphyrinogen Iii), EC 4.1.1.37
   4 H+ + Uroporphyrinogen III -> 4 CO2 + Coproporphyrinogen III  (cytosol)
   Genes: HMPREF1035_RS03000

6. Coproporphyrinogen Oxidase (O2 Required), EC 1.3.3.3
   Coproporphyrinogen III + 2 H+ + O2 -> 2 CO2 + 2 H2O + Protoporphyrinogen IX  (cytosol)
   Genes: HMPREF1035_RS07445

7. protoporphyrin hydrolase, EC 1.3.3.4
   3 O2 + 2 Protoporphyrinogen IX -> 6 H2O + 2 Protoporphyrin  (cytosol)
   Genes: HMPREF1035_RS02990

8. Ferrochelatase, Cytosol
   Fe2+ + Protoporphyrin -> 2 H+ + Protoheme  (cytosol)
   Genes: HMPREF1035_RS02995

9. uroporphyrinogen decarboxylase (uroporphyrinogen I), EC 4.1.1.37
   UroporphyrinogenI + 4 H+ -> 4 CO2 + Coproporphyrinogen I  (cytosol)
   Genes: HMPREF1035_RS03000

Genes: HMPREF1035_RS07445, HMPREF1035_RS02995, HMPREF1035_RS06300, HMPREF1035_RS06285, HMPREF1035_RS06295, HMPREF1035_RS02990, HMPREF1035_RS06290, HMPREF1035_RS03000

Subsystem: Heme synthesis